One subsystem of S1SBMLmodel (Benjamin-Reyes-S/MitoCore-curation-workflow), a genome-scale metabolic model of Homo sapiens: 3 reactions and 2 genes.

reaction | equation | compartment | EC | gene rule | PMID
APAT2rm beta-Alanine + 2-Oxoglutarate --> 3-Oxopropanoate + L-Glutamate | 2-Oxoglutarate + beta-Alanine <-> L-Glutamate + 3-Oxopropanoate | mitochondrion | 2.6.1.19, 2.6.1.55 | ABAT | -
MMSAD3m 3-Oxopropanoate + CoA + NAD+ --> Acetyl-CoA + CO2 + NADH + H+ | NAD + CoA + 3-Oxopropanoate -> NADH + CO2 + Acetyl-CoA | mitochondrion | 1.2.1.18, 1.2.1.27 | ALDH6A1 | -
MMSAD3m2 MitoCore 3-Oxopropanoate + CoA + NADP+ --> Acetyl-CoA + CO2 + NADPH + H+ | NADP + CoA + 3-Oxopropanoate -> NADPH + CO2 + Acetyl-CoA | mitochondrion | 1.2.1.18 | ALDH6A1 | -

Subsystem: Beta-alanine degradation